One subsystem of reduced_model_S28 (LewisLabUCSD/iCHO3K), a genome-scale metabolic model of an organism or community that the file does not name: 30 reactions and 47 genes.

reaction | equation | compartment | EC | gene rule | PMID
glyceraldehyde-3-phosphate dehydrogenase (NADH Repair) | h2o + NADH => (R)-Nadhx(2-) | mitochondrion | - | Gapdh | -
NAD(P)h_x epimerase | (R)-Nadhx(2-) => (6s)-6-beta-hydroxy-1,4,5,6-tetrahydronicotinamide-adenine dinucleotide | mitochondrion | - | Naxe | -
NAD(P)h_x dehydratase | atp c10h12n5o13p3 + (6s)-6-beta-hydroxy-1,4,5,6-tetrahydronicotinamide-adenine dinucleotide => H+ + NADH + adp c10h12n5o10p2 + phosphate | mitochondrion | - | Naxd | -
glyceraldehyde-3-phosphate dehydrogenase (NADPH Repair) | h2o + NADPH => (R)-Nadphx | mitochondrion | - | Gapdh | -
NAD(P)h_x epimerase | (R)-Nadphx => (S)-Nadphx | mitochondrion | - | Naxe | -
NAD(P)h_x dehydratase | atp c10h12n5o13p3 + (S)-Nadphx => H+ + NADPH + adp c10h12n5o10p2 + phosphate | mitochondrion | - | Naxd | -
NAD kinase, mitochondrial | NAD+ + atp c10h12n5o13p3 => H+ + NADP+ + adp c10h12n5o10p2 | mitochondrion | 2.7.1.23 | Nadk2 | -
BiGGRxn81 | NAD+ + dgtp c10h12n5o13p3 <=> H+ + NADP+ + dgdp c10h12n5o10p2 | cytosol | - | Nadk2 | -
BiGGRxn71 | h2o [mitochondrion] + NAD+ [mitochondrion] <=> H+ [mitochondrion] + adpribose c15h21n5o14p2 [cytosol] + nicotinamide [mitochondrion] | several | - | Sirt4 or Sirt7 or Sirt3 or Sirt1 or Acer3 or Sirt5 or Sirt2 or Naaa | -
BiGGRxn72 | h2o + NADP+ <=> NAD+ + phosphate | mitochondrion | - | Ctdspl2 or Inpp5f or LOC100758638 or Ptpdc1 or Pxylp1 or Sgpp2 or Sacm1l or Fig4 or Plpp6 or LOC107977536 or LOC107977589 | -
Acid Phosphatase | h2o + NADP+ => NAD+ + phosphate | cytosol | - | Noct or Acp3 | -
NAD+:Protein-L-Arginine ADP-D-Ribosyltransferase | NAD+ + protein-l-arginine => H+ + protein-omega-n-(adenosine-5'-diphosphate-d-ribosyl)-l-arginine + nicotinamide | cytosol | - | Sirt6 or Art4 or Art1 or Art5 | -
NMN synthetase | H+ + 5-phospho-alpha-d-ribose 1-diphosphate + nicotinamide => diphosphate + nmn c11h14n2o8p | cytosol | 2.4.2.12 | Nampt | -
Nicotinamide-Nucleotide Adenylyltransferase | atp c10h12n5o13p3 + H+ + nmn c11h14n2o8p <=> diphosphate + NAD+ | cytosol | - | Nmnat3 or Nmnat2 or Nmnat2 | -
Nicotinamide N-methyltransferase | s-adenosyl-l-methionine + nicotinamide => s-adenosyl-l-homocysteine + 1 methylnicotinamide c7h9n2o | cytosol | 2.1.1.1 | Nnmt | -
purine-nucleoside phosphorylase | phosphate + n ribosylnicotinamide c11h15n2o5 <=> H+ + alpha-d-ribose 1-phosphate + nicotinamide | cytosol | 2.4.2, 2.4.2.1 | Pnp | -
nucleotide phosphatase | H+ + alpha-d-ribose 1-phosphate + nicotinate => phosphate + nicotinate d-ribonucleoside | cytosol | 2.4.2.1 | Pnp | -
Nicotinate D-Ribonucleoside Kinase | atp c10h12n5o13p3 + nicotinate d-ribonucleoside => H+ + adp c10h12n5o10p2 + nicotinate d-ribonucleotide | cytosol | 2.7.1.173 | - | -
nicotinate phosphoribosyltransferase | atp c10h12n5o13p3 + h2o + 5-phospho-alpha-d-ribose 1-diphosphate + nicotinate <=> diphosphate + phosphate + adp c10h12n5o10p2 + nicotinate d-ribonucleotide | cytosol | - | Naprt | -
Nicotinate-Nucleotide Adenylyltransferase | atp c10h12n5o13p3 + H+ + nicotinate d-ribonucleotide => diphosphate + deamino-nad+ | cytosol | 2.7.7.1, 2.7.7.18 | Nmnat3 or Nmnat2 or Nmnat2 or Nmnat1 | -
NAD synthase (glutamine-hydrolysing) | atp c10h12n5o13p3 + h2o + l-glutamine + deamino-nad+ => amp c10h12n5o7p + H+ + diphosphate + l-glutamate(1-) + NAD+ | cytosol | 6.3.5.1 | Nadsyn1 | -
Nicotinate D-Ribonucleotide Phosphohydrolase | h2o + nicotinate d-ribonucleotide => phosphate + nicotinate d-ribonucleoside | cytosol | 3.1.3.-, 3.1.3.5 | Nt5e or Nt5c2 or Nt5c1a or Nt5c or Nt5c1b or Nt5c3a | -
NAD kinase | atp c10h12n5o13p3 + NAD+ => H+ + NADP+ + adp c10h12n5o10p2 | cytosol | 2.7.1.23 | Nadk | -
Nicotinamide-Nucleotide Adenylyltransferase, Mitochondrial | H+ + atp c10h12n5o13p3 + nmn c11h14n2o8p => NAD+ + diphosphate | mitochondrion | 2.7.7.1, 2.7.7.18 | Nmnat3 | -
nicotinamide-nucleotide adenylyltransferase | H+ + atp c10h12n5o13p3 + nmn c11h14n2o8p => diphosphate + NAD+ | nucleus | 2.7.7.1, 2.7.7.18 | Nmnat1 or Nmnat2 | -
Nicotinate-Nucleotide Adenylyltransferase, Mitochondrial | H+ + atp c10h12n5o13p3 + nicotinate d-ribonucleotide => diphosphate + deamino-nad+ | mitochondrion | 2.7.7.1, 2.7.7.18 | Nmnat3 | -
nicotinate-nucleotide adenylyltransferase | H+ + atp c10h12n5o13p3 + nicotinate d-ribonucleotide => diphosphate + deamino-nad+ | nucleus | 2.7.7.1, 2.7.7.18 | Nmnat1 | -
Deamido-NAD+:Ammonia Ligase (AMP-Forming) | atp c10h12n5o13p3 + deamino-nad+ + ammonium => H+ + diphosphate + NAD+ + amp c10h12n5o7p | nucleus | - | Nadsyn1 | -
nicotinate-nucleotide diphosphorylase (carboxylating) | 2 H+ + 5-phospho-alpha-d-ribose 1-diphosphate + quinolinic acid => diphosphate + co2 + nicotinate d-ribonucleotide | cytosol | 2.4.2.19 | Qprt | -
ribosylnicotinamide kinase | atp c10h12n5o13p3 + n ribosylnicotinamide c11h15n2o5 => H+ + adp c10h12n5o10p2 + nmn c11h14n2o8p | cytosol | 2.7.1.22 | LOC100751894 or Nmrk2 | -

Subsystem: NAD METABOLISM